1382927.3 (emmamglass/Bacterial_Pathogens_GENRE_Database): Transport
Organism: Helicobacter pylori oki898
46 reactions.
The model file names no subsystems; reactions are grouped by the subsystem or pathway that their identifiers have in BiGG, VMH, KEGG or MetaCyc, so a group may be only a fragment of its pathway.

- 2 H+ [extracellular] + Nitrate [extracellular] + Ubiquinol-8 [extracellular] <-> H2O [cytosol] + 2 H+ [cytosol] + Nitrite [cytosol] + Q [cytosol]. Nitrate reductase (Ubiquinol-8), no gene assigned.
- Tetrathionate [extracellular] + Menaquinol 8 [extracellular] <-> Menaquinone 8 [cytosol] + 2 H2S2O3 [cytosol]. Tetrathionate Reductase, no gene assigned.
- Tetrathionate [extracellular] + methymenaquinol 7 [extracellular] <-> 2 H2S2O3 [cytosol] + methylmenaquinone 7 [cytosol]. Tetrathionate Reductase, no gene assigned.
- Tetrathionate [extracellular] + Ubiquinol-8 [extracellular] <-> 2 H2S2O3 [cytosol] + Ubiquinone-8 [cytosol]. Tetrathionate Reductase, no gene assigned.
- methymenaquinol 7 [extracellular] + 2 Co3+ [extracellular] <-> methylmenaquinone 7 [cytosol] + 2 H+ [cytosol] + 2 Co2+ [cytosol]. Co(III) Reductase: S. oneidensis, no gene assigned.
- H+ [extracellular] + Co2+ [extracellular] <-> H+ [cytosol] + Co2+ [cytosol]. cobalt (Co+2) transport out via proton antiport (periplasm), no gene assigned.
- Nitrite [extracellular] + H+ [extracellular] + 3 methymenaquinol 7 [extracellular] <-> 2 H2O [cytosol] + NH3 [cytosol] + 3 methylmenaquinone 7 [cytosol]. Nitrite Reductase (EC 1.7.2.2), no gene assigned.
- Manganese(IV) oxide [extracellular] + 2 H+ [extracellular] + methymenaquinol 7 [extracellular] <-> Mn2+ [cytosol] + 2 H2O [cytosol] + methylmenaquinone 7 [cytosol]. Manganese oxide reductase, no gene assigned.
- Mn2+ [extracellular] + H+ [extracellular] <-> Mn2+ [cytosol] + H+ [cytosol]. manganese transport in via proton symport (EC 2.A.55.-.-), no gene assigned.
- 3-Methyl-2-oxobutanoate [extracellular] <-> 3-Methyl-2-oxobutanoate [cytosol]. 3-methyl-2-oxobutanoate transport, diffusion, mitochondrial, no gene assigned.
- (CH3)3NO [extracellular] + H+ [extracellular] + Menaquinol 8 [extracellular] -> H2O [cytosol] + (CH3)3N [cytosol] + Menaquinone 8 [cytosol]. Trimethylamine N-oxide reductase (menaquinol 8), no gene assigned.
- 3 Phosphate [extracellular] + 3 ADP [cytosol] + 14 H+ [extracellular] <-> 3 H2O [cytosol] + 3 ATP [cytosol] + 11 H+ [cytosol]. Light_rxn_2, no gene assigned.
- D-mannose-6-phosphate [extracellular] + H+ [extracellular] <-> H+ [cytosol] + D-mannose-6-phosphate [cytosol]. MAN6P transport in/out via proton symport, no gene assigned.
- 2 Phosphate [extracellular] + D-mannose-6-phosphate [extracellular] <-> 2 Phosphate [cytosol] + D-mannose-6-phosphate [cytosol]. Mannose-6-phosphate transport via phosphate antiport (periplasm), no gene assigned.
- Squalene 2,3-oxide [extracellular] <-> Squalene 2,3-oxide [cytosol]. Squalene-2,3-epoxide endoplamic reticular transport, no gene assigned.
- Dethiobiotin [extracellular] <-> Dethiobiotin [cytosol]. Transport of dethiobiotin, mitochondrial, no gene assigned.
- 2 Na+ [extracellular] + 3 H+ [extracellular] <-> 2 Na+ [cytosol] + 3 H+ [cytosol]. sodium proton antiporter (H:NA is 1.5) (periplasm), no gene assigned.
- 2 H+ [extracellular] + K+ [extracellular] <-> K+ [cytosol] + 2 H+ [cytosol]. electrogenic potassium:proton antiport, no gene assigned.
- Phosphate [extracellular] <-> ATP [cytosol] + ADP [cytosol] + Phosphate [cytosol]. ADP:ATP exchange, no gene assigned.
- Ca2+ [extracellular] + H+ [extracellular] <-> Ca2+ [cytosol] + H+ [cytosol]. calcium transport in/out via proton antiporter (EC 2.A.19.-.-), no gene assigned.
- 3MOP [extracellular] <-> 3MOP [cytosol]. 3Mop Reversible Trasport, no gene assigned.
- 2 H+ [extracellular] + Mg [extracellular] <-> 2 H+ [cytosol] + Mg [cytosol]. magnesium (Mg+2) transport in/out via proton antiport (periplasm), no gene assigned.
- TPP [extracellular] <-> TPP [cytosol]. Mitochondrial thiamine pyrophosphate carrier 1, no gene assigned.
- Glycerophosphoglycerol [extracellular] <-> Glycerophosphoglycerol [cytosol]. glycerophoglycerol transport via diffusion (extracellular to periplasm), no gene assigned.
- H+ [extracellular] + 2 Cl- [extracellular] <-> H+ [cytosol] + 2 Cl- [cytosol]. Chloride Ion Transport Out Via Antiport, no gene assigned.
- 2 H+ [extracellular] + 2 L-Histidine [extracellular] <-> 2 H+ [cytosol] + 2 L-Histidine [cytosol]. Cotransport of L-histidine and H+, no gene assigned.
- H+ [extracellular] + L-Proline [extracellular] <-> H+ [cytosol] + L-Proline [cytosol]. Trans-Rxnbwi-115637.Ce.Maizeexp.Pro_Pro, no gene assigned.
- L-Tryptophan [extracellular] + H+ [extracellular] <-> L-Tryptophan [cytosol] + H+ [cytosol]. Trans-Rxnbwi-115637.Ce.Maizeexp.Trp_Trp (EC 2.A.3.1.-), no gene assigned.
- L-Lysine [extracellular] <-> L-Lysine [cytosol]. L-lysine transport via diffusion (extracellular to periplasm), no gene assigned.
- H+ [extracellular] + L-Threonine [extracellular] <-> H+ [cytosol] + L-Threonine [cytosol]. Trans-Rxnbwi-115637.Ce.Maizeexp.Thr_Thr, no gene assigned.
- O2 [extracellular] <-> O2 [cytosol]. Trans-Rxnavi-26568.Ce, no gene assigned.
- H+ [extracellular] + L-Asparagine [extracellular] <-> H+ [cytosol] + L-Asparagine [cytosol]. Trans-Rxnbwi-115637.Ce.Maizeexp.Asn_Asn, no gene assigned.
- 2 H+ [extracellular] + 2 L-Cysteine [extracellular] <-> 2 H+ [cytosol] + 2 L-Cysteine [cytosol]. Cotransport of L-cysteine and H+, no gene assigned.
- O2 [extracellular] + 4 H+ [extracellular] + 4 Fe2+ [extracellular] <-> 2 H2O [cytosol] + 4 fe3 [cytosol]. Ferric Iron Updtake (Oxidizing), Plasma Membrane, no gene assigned.
- 2 L-Methionine [extracellular] + 2 H+ [extracellular] <-> 2 L-Methionine [cytosol] + 2 H+ [cytosol]. Cotransport of L-methionine and H+, no gene assigned.
- L-Tyrosine [extracellular] + H+ [extracellular] <-> H+ [cytosol] + L-Tyrosine [cytosol]. Trans-Rxnbwi-115637.Ce.Maizeexp.Tyr_Tyr (EC 2.A.3.1.-), no gene assigned.
- 2 Glycine [extracellular] + 2 H+ [extracellular] <-> 2 Glycine [cytosol] + 2 H+ [cytosol]. Cotransport of L-glycine and H+, no gene assigned.
- H+ [extracellular] + L-Isoleucine [extracellular] <-> H+ [cytosol] + L-Isoleucine [cytosol]. Trans-Rxnbwi-115637.Ce.Maizeexp.Ile_Ile, no gene assigned.
- L-Glutamate [extracellular] + L-Aspartate [extracellular] <-> L-Glutamate [cytosol] + L-Aspartate [cytosol]. aspartate-glutamate peroxisomal shuttle, no gene assigned.
- 2 L-Phenylalanine [extracellular] + 2 H+ [extracellular] <-> 2 L-Phenylalanine [cytosol] + 2 H+ [cytosol]. Cotransport of L-phenylalanine and H+, no gene assigned.
- L-Arginine [extracellular] + L-Glutamine [extracellular] <-> L-Arginine [cytosol] + L-Glutamine [cytosol]. sodium independent glutamine/arginine exchange, no gene assigned.
- L-Valine [extracellular] + Na+ [extracellular] <-> L-Valine [cytosol] + Na+ [cytosol]. L-Valine Transport In Via Sodium Symport, no gene assigned.
- 2 L-Alanine [extracellular] + 2 H+ [extracellular] <-> 2 L-Alanine [cytosol] + 2 H+ [cytosol]. Cotransport of L-alanine and H+, no gene assigned.
- D-Glucose [extracellular] + Phosphoenolpyruvate [cytosol] -> Pyruvate [cytosol] + D-glucose-6-phosphate [cytosol]. D-Glucose Transport Via Pep:Pyr Pts, no gene assigned.
- 2 L-Serine [extracellular] + 2 H+ [extracellular] <-> 2 L-Serine [cytosol] + 2 H+ [cytosol]. Cotransport of L-serine and H+, no gene assigned.
- 2 H+ [extracellular] + 2 L-Leucine [extracellular] <-> 2 H+ [cytosol] + 2 L-Leucine [cytosol]. Cotransport of L-leucine and H+, no gene assigned.